Organism: Bos taurus
Category: Metabolic
Propagated by homology from PW034465

Summary:
A triglyceride (TG, triacylglycerol, TAG, or triacylglyceride) is an ester derived from glycerol and three fatty acids. Triglycerides are the main constituents of body fat in humans and other animals, as well as vegetable fat. They are also present in the blood to enable the bidirectional transference of adipose fat and blood glucose from the liver, and are a major component of human skin oils (Wikipedia). De novo biosynthesis of triglycerides is also known as the phosphatidic acid pathway, and it is mainly associated with the liver and adipose tissue. All membrane-localized enzymes are coloured dark green in the image. First, dihydroxyacetone phosphate (or glycerone phosphate) from glycolysis is used by the cytosolic enzyme glycerol-3-phosphate dehydrogenase [NAD(+)] to synthesize sn-glycerol 3-phosphate. Second, the mitochondrial outer membrane enzyme glycerol-3-phosphate acyltransferase esterifies an acyl-group to the sn-1 position of sn-glycerol 3-phosphate to form 1-acyl-sn-glycerol 3-phosphate (lysophosphatidic acid or LPA). The next three steps are localized to the endoplasmic reticulum membrane. The enzyme 1-acyl-sn-glycerol-3-phosphate acyltransferase converts LPA into phosphatidic acid (1,2-diacyl-sn-glycerol 3-phosphate) by esterifying an acyl-group to the sn-2 position of the glycerol backbone. Next, magnesium-dependent phosphatidate phosphatase catalyzes the conversion of phosphatidic acid into diacylglycerol. Last, the enzyme diacylglycerol O-acyltransferase synthesizes triacylglycerol from diacylglycerol and a fatty acyl-CoA.

Proteins:
Glycerol-3-phosphate dehydrogenase [NAD(+)], cytoplasmic (GPD1, Q5EA88); Dihydroxyacetone phosphate acyltransferase (GNPAT, A4IF87); Lipin 1 (LPIN1, E1BPE8); Diacylglycerol O-acyltransferase 1 (DGAT1, Q8MK44); 1-acyl-sn-glycerol-3-phosphate acyltransferase alpha (AGPAT1, Q95JH2)

Metabolites:
Coenzyme A; DG(19:0/i-22:0/0:0); Dihydroxyacetone phosphate; Glycerol 3-phosphate; Hydrogen Ion; Isodocosanoyl-CoA; Isopentadecanoyl-CoA; LPA(19:0/0:0); NAD; NADH; Nonadecanoyl-CoA; PA(19:0/i-22:0); Phosphate; TG(19:0/i-22:0/i-15:0); Water

Reactions and transport:
1. NADH + Dihydroxyacetone phosphate + Hydrogen Ion => NAD + Glycerol 3-phosphate; catalysed by Glycerol-3-phosphate dehydrogenase [NAD(+)], cytoplasmic (GPD1)
2. Nonadecanoyl-CoA + Glycerol 3-phosphate => Coenzyme A + LPA(19:0/0:0); catalysed by Dihydroxyacetone phosphate acyltransferase (GNPAT)
3. Transport: LPA(19:0/0:0) [Mitochondrial Outer Membrane] => LPA(19:0/0:0) [Endoplasmic Reticulum Membrane]
4. Isodocosanoyl-CoA + LPA(19:0/0:0) => Coenzyme A + PA(19:0/i-22:0); catalysed by 1-acyl-sn-glycerol-3-phosphate acyltransferase alpha (AGPAT1)
5. PA(19:0/i-22:0) + Water => DG(19:0/i-22:0/0:0) + Phosphate; catalysed by Lipin 1 (LPIN1)
6. Isopentadecanoyl-CoA + DG(19:0/i-22:0/0:0) => Coenzyme A + TG(19:0/i-22:0/i-15:0); catalysed by Diacylglycerol O-acyltransferase 1 (DGAT1)

Linked pathways:
Glycolysis via Dihydroxyacetone phosphate

References:
PMID 8944226

Pathway: De Novo Triacylglycerol Biosynthesis TG(19:0/i-22:0/i-15:0) (SMP0109057, PW110100)